One subsystem of AGORA2 Bacteroides stercoris CC31F, a genome-scale metabolic model of Bacteroides stercoris CC31F, version 2.01: 3 reactions and 4 genes.

1. Retinol Isomerase (11-Cis), EC 5.2.1.7
   All-trans-Retinol ⇌ 11-cis-retinol  (cytosol)
   Genes: WP_005658117.1
   MetaNetX MNXR104002

2. Long-Chain-Alcohol O-Fatty-Acyltransferase, EC 2.3.1.75, 2.3.1.76, 2.3.1.135
   Palmitoyl-CoA (n-C16:0CoA) + 11-cis-retinol ⇌ 11-Cis-Retinyl-Palmitate + Coenzyme A  (cytosol)
   Genes: WP_005656261.1 or WP_016660826.1 or HMPREF1181_RS03195
   KEGG R08381

3. Acyl-CoA:retinol O-acyltransferase
   Acyl coenzyme A + All-trans-Retinol ⇌ Retinyl Ester + Coenzyme A + proton  (cytosol)
   Genes: HMPREF1181_RS03195 or WP_005656261.1 or WP_016660826.1

Genes: WP_005656261.1, WP_016660826.1, HMPREF1181_RS03195, WP_005658117.1

Subsystem: Vitamin A metabolism